Model Exported from COBRA Toolbox (sybirg/S12_gem): fatty acid beta-oxidation VI (peroxisome)
Organism: an organism or community that the file does not name
4 reactions and 4 genes.

1. trans-2-enoyl-CoA hydratase 2;D-3-hydroxyacyl-CoA hydro-lyase;D-specific enoyl-CoA hydratase;(R)-specific enoyl-CoA hydratase (RXN-7699)
   D-3-HYDROXYACYL-COA ⇌ trans-2,3-dehydroacyl-CoA + H2O  (unknownCompartment1)
   Genes: RPPX_RS02645

2. enoyl-CoA hydratase;(3S)-3-hydroxyacyl-CoA hydro-lyase;2-enoyl-CoA hydratase;Enoyl-CoA hydratase, mitochondrial (ENOYL-COA-HYDRAT-RXN)
   trans-2,3-dehydroacyl-CoA + H2O → (3S)-3-hydroxyacyl-CoA  (unknownCompartment1)
   Genes: RPPX_RS17585 or RPPX_RS18010

3. 3-hydroxyacyl-CoA dehydrogenase;(S)-3-hydroxyacyl-CoA:NAD+ oxidoreductase;Hydroxyacyl-coenzyme A dehydrogenase, mitochondrial;3S-hydroxyacyl-CoA dehydrogenase;3-hydroxyacyl-CoA dehydrogenase type-2 (OHACYL-COA-DEHYDROG-RXN)
   (3S)-3-hydroxyacyl-CoA + NAD+ → 3-KETOACYL-COA + NADH + H+  (unknownCompartment1)
   Genes: RPPX_RS17585 or RPPX_RS18010

4. acyl-CoA oxidase;acyl coA oxidase;fatty acyl-CoA oxidase;fatty-acyl coenzyme A oxidase;acyl-coenzyme A oxidase;branched chain fatty acyl-CoA oxidase (RXN-11026)
   oxygen + Saturated-Fatty-Acyl-CoA → hydrogen peroxide + trans-2,3-dehydroacyl-CoA  (unknownCompartment1)
   Genes: RPPX_RS08570

Genes: RPPX_RS17585, RPPX_RS18010, RPPX_RS02645, RPPX_RS08570